One subsystem of Model Exported from COBRA Toolbox (emilpaulitz/PCM), a genome-scale metabolic model of an organism or community that the file does not name: 10 reactions and 7 genes.

- NADPH + H+, proton + Glutathione disulfide + 0.28052 prot_G00778 => NADP+ + 2 Glutathione in the chloroplast. glutathione:NADP+ oxidoreductase (EC 1.8.1.7), encoded by ATJea_3G50090.
- Hydrogen peroxide + 2 Glutathione + 0.0106857 prot_Q9SZ54 => 2 H2O, water + Glutathione disulfide in the chloroplast. glutathione:hydrogen-peroxide oxidoreductase (EC 1.11.1.9), encoded by At4g31870. Imported from aragem model, gpr from Uniprot
- H2O, water + Glutathione + 0.448082 prot_standard => Glutamate + Cys-Gly in the chloroplast. glutathione gamma-glutamylaminopeptidase (EC 3.4.19.13), no gene assigned. Evidence and GPR from Uniprot or BRENDA
- Adenosine 5-triphosphate + Glutamate + Cysteine + 2.04857 prot_G01042 => Adenosine 5-diphosphate + Orthophosphate + gamma-L-Glutamyl-L-cysteine in the chloroplast. L-glutamate:L-cysteine gamma-ligase (ADP-forming) (EC 6.3.2.2), encoded by ATJea_4G29950.
- Adenosine 5-triphosphate + Glycine + gamma-L-Glutamyl-L-cysteine + 1.06773 prot_P46416 => Adenosine 5-diphosphate + Orthophosphate + Glutathione + 2 H+, proton in the chloroplast. gamma-L-glutamyl-L-cysteine:glycine ligase (ADP-forming) (EC 6.3.2.3), encoded by At5g27380. Imported from aragem model, gpr from Uniprot
- 2 Glutathione + Dehydroascorbate + 7.93404e-05 prot_Q8LE52 => Ascorbate + Glutathione disulfide in the chloroplast. glutathione:dehydroascorbate oxidoreductase (EC 1.8.5.1), encoded by At5g16710. Imported from aragem model, gpr from Uniprot
- H2O, water + Cys-Gly + 0.143914 prot_Q8RX72 => Glycine + Cysteine in the chloroplast. L-cysteinylglycine dipeptidase (EC 3.4.11.1, 3.4.11.2, 3.4.11.23, 3.4.13.-), encoded by At4g30910. Imported from aragem model, gpr from Uniprot
- H2O, water + Cys-Gly + 0.143954 prot_Q944P7 => Glycine + Cysteine in the chloroplast. L-cysteinylglycine dipeptidase (EC 3.4.11.1, 3.4.11.2, 3.4.11.23, 3.4.13.-), encoded by At4g30920. Imported from aragem model, gpr from Uniprot
- NADP+ + Isocitrate + 0.448082 prot_standard => NADPH + alpha-Ketoglutarate, 2-Oxoglutarate + CO2, carbon dioxide in the chloroplast. Isocitrate:NADP+ oxidoreductase (decarboxylating) (EC 1.1.1.42), no gene assigned.
- NADPH + alpha-Ketoglutarate, 2-Oxoglutarate + CO2, carbon dioxide + 0.448082 prot_standard => NADP+ + Isocitrate in the chloroplast. Isocitrate:NADP+ oxidoreductase (decarboxylating) (reversible) (EC 1.1.1.42), no gene assigned.

Subsystem: Glutathione metabolism